Glutamate metabolism in Escherichia coli O157 H7 str 1044
Subsystem of AGORA2 Escherichia coli O157 H7 str 1044, a genome-scale metabolic model of Escherichia coli O157 H7 str 1044, version 2.01. It holds 11 reactions and 22 genes.

- D-Glutamate <=> 5-Oxo-D-proline + H2O in the cytosol. D-Glutamate hydro-lyase (cyclizing), encoded by ECOA_RS22955.
- D-Glutamate <=> L-glutamate in the cytosol. glutamate racemase (EC 5.1.1.3), encoded by (ECOA_RS02850 or WP_000201819.1) or (ECOA_RS23695 or WP_001160654.1).
- 4-Aminobutanoate + 2-Oxoglutarate <=> L-glutamate + Succinic semialdehyde in the cytosol. 4-aminobutyrate transaminase (EC 2.6.1.19), encoded by ECOA_RS03575 or ECOA_RS12930.
- ATP + L-glutamate + H+ <=> ADP + L-Glutamyl 1-phosphate in the cytosol. ATP:L-glutamate 1-phosphotransferase, encoded by WP_001301560.1 or ECOA_RS05220.
- ATP + L-glutamate + Ammonium => ADP + L-glutamine + H+ + phosphate in the cytosol. Glutamine Synthetase (EC 6.3.1.2), encoded by WP_001271717.1 or ECOA_RS02330.
- L-glutamine + H2O => L-glutamate + Ammonium in the cytosol. glutaminase (EC 1.4.1.13, 1.4.7.1, 3.5.1.2, 3.5.1.38, 4.3.3.6, 6.3.4.2, 6.3.5.2, 6.3.5.4, 6.3.5.5), encoded by ECOA_RS08465 or ECOA_RS07470.
- L-glutamate + H+ => 4-Aminobutanoate + CO2 in the cytosol. Glutamate Decarboxylase (EC 4.1.1.15), encoded by (ECOA_RS07335 or ECOA_RS00955) or (WP_000978640.1 or WP_001295380.1).
- L-glutamate + H2O + NADP+ <=> 2-Oxoglutarate + H+ + NADPH + Ammonium in the cytosol. glutamate dehydrogenase (NADP) (EC 1.4.1.4), encoded by ECOA_RS10800.
- 2 L-glutamate + NADP+ <=> 2-Oxoglutarate + L-glutamine + H+ + NADPH in the cytosol. L-Glutamate:NADP+ oxidoreductase (transaminating) (EC 1.4.1.13), encoded by ECOA_RS21155 and (ECOA_RS21150 or ECOA_RS22895).
- 1-Pyrroline-5-carboxylate + 2 H2O + NAD+ => L-glutamate + H+ + NADH in the cytosol. 1-pyrroline-5-carboxylate dehydrogenase (EC 1.5.1.12), encoded by ECOA_RS17470.
- L-Glutamate 5-semialdehyde + H2O + NAD+ => L-glutamate + 2 H+ + NADH in the cytosol. 1-pyrroline-5-carboxylate dehydrogenase (EC 1.5.1.12), encoded by ECOA_RS17470.